Organism: Saccharomyces cerevisiae S288C
Source: YMDB

Reactions of these enzymes among the pathway's metabolites
1. PA(14:1(11Z)/14:1(9Z)) + Hydrogen Ion + Cytidine triphosphate => Pyrophosphate + CDP-DG(14:1(11Z)/14:1(9Z)); enzyme: Phosphatidate cytidylyltransferase (CDS1), Phosphatidate cytidylyltransferase, mitochondrial (TAM41)
2. CDP-DG(14:1(11Z)/14:1(9Z)) + Glycerol 3-phosphate => PGP(16:0/16:0) + Hydrogen Ion + Cytidine monophosphate; enzyme: CDP-diacylglycerol--glycerol-3-phosphate 3-phosphatidyltransferase (PGS1)
3. PGP(16:0/16:0) + water => phosphate + PG(16:0/16:0); enzyme: Phosphatidylglycerophosphatase GEP4, mitochondrial (GEP4)
4. PG(16:0/16:0) + CDP-DG(20:0/24:1(9Z)) => Cytidine monophosphate + Hydrogen Ion + CL(14:1(11Z)/14:1(9Z)/20:0/24:1(9Z)); enzyme: Cardiolipin synthase (CRD1)
5. CL(14:1(11Z)/14:1(9Z)/20:0/24:1(9Z)) => 1-MLCL(0:0/16:0/16:0/16:0); enzyme: Cld1p (N1P9W4)
6. 2-MLCL(16:0/16:0/16:0/0:0) => CL(14:1(11Z)/14:1(9Z)/20:0/24:1(9Z)); enzyme: Taz1p (N1NWI7)

Proteins
Probable 1-acyl-sn-glycerol-3-phosphate acyltransferase (SLC1, YDL052C, P33333); Glycerol-3-phosphate O-acyltransferase 1 (GPT1, YBL011W, P32784); Glycerol-3-phosphate O-acyltransferase 2 (GPT2, YKR067W, P36148); Lysophospholipid acyltransferase (ALE1, YOR175C, Q08548); CDP-diacylglycerol--glycerol-3-phosphate 3-phosphatidyltransferase (PGS1, YCL004W, P25578); Phosphatidate cytidylyltransferase (CDS1, YBR029C, P38221); Cardiolipin synthase (CRD1, YDL142C, Q07560); Lipase 5 (TGL5, YOR081C, Q12043); Lipase 4 (TGL4, YKR089C, P36165); Phosphatidylglycerophosphatase GEP4, mitochondrial (GEP4, YHR100C, P38812); Taz1p (N1NWI7); Cld1p (N1P9W4); Mitochondrial distribution and morphology protein 35 (MDM35, YKL053C-A, O60200); Mitochondrial distribution and morphology protein 10 (MDM10, YAL010C, P18409); Maintenance of mitochondrial morphology protein 1 (MMM1, YLL006W, P41800); Mitochondrial distribution and morphology protein 34 (MDM34, YGL219C, P53083); Phosphatidate cytidylyltransferase, mitochondrial (TAM41, YGR046W, P53230); Protein UPS1, mitochondrial (UPS1, YLR193C, Q05776); Lysophosphatidic acid:oleoyl-CoA acyltransferase 1 (LOA1, YPR139C, Q06508); Mitochondrial distribution and morphology protein 12 (MDM12, YOL009C, Q92328)

Metabolites
Coenzyme A; Glycerol 3-phosphate; Pyrophosphate; LPA(16:0/0:0); Cytidine triphosphate; Palmityl-CoA; Dihydroxyacetone phosphate; Cytidine monophosphate; NADPH; NADP; hexadec-2-enoyl-CoA; palmitoyl-CoA; hydron; water; phosphate; PA(16:0/16:1(9Z)); CL(14:1(11Z)/14:1(9Z)/20:0/24:1(9Z)); 1-MLCL(0:0/16:0/16:0/16:0); 2-MLCL(16:0/16:0/16:0/0:0); CDP-DG(14:1(11Z)/14:1(9Z)); CDP-DG(20:0/24:1(9Z)); PA(14:1(11Z)/14:1(9Z)); PGP(16:0/16:0); PG(16:0/16:0); Glycerone phosphate

Pathway: Cardiolipin Biosynthesis CL(14:1(11Z)/14:1(9Z)/20:0/24:1(9Z)) (PW009670)